One subsystem of The Consensus Genome-Scale Metabolic Model of Yeast (hongzhonglu/digital_cell_course), a genome-scale metabolic model of Saccharomyces cerevisiae S288C: 15 reactions and 12 genes.

- CMP + H2O → cytidine + phosphate in the cytoplasm. 5'-nucleotidase (CMP) (EC 3.1.3.-), encoded by PHM8 or SDT1. PMID 11934891, 23670538.
- H2O + UMP → phosphate + uridine in the cytoplasm. 5'-nucleotidase (UMP) (EC 3.1.3.-), encoded by PHM8 or SDT1. PMID 11934891, 23670538.
- ATP + NAD → ADP + H+ + NADP(+) in the cytoplasm. NAD kinase (EC 2.7.1.23, 2.7.1.86), encoded by YEF1 or UTR1. PMID 15978040.
- ATP + NAD → ADP + H+ + NADP(+) in the mitochondrion. NAD kinase (EC 2.7.1.23, 2.7.1.86), encoded by YEF1 or UTR1 or POS5. PMID 15978040.
- ATP + deamido-NAD(+) + H2O + L-glutamine ⇌ AMP + diphosphate + H+ + L-glutamate + NAD in the nucleus. NAD synthase (EC 6.3.5.1), encoded by QNS1. PMID 12771147.
- ATP + NADH → ADP + H+ + NADPH in the cytoplasm. NADH kinase (EC 2.7.1.23, 2.7.1.86), encoded by YEF1 or UTR1. PMID 15978040.
- ATP + NADH → ADP + H+ + NADPH in the mitochondrion. NADH kinase mitochondrial (EC 2.7.1.23, 2.7.1.86), encoded by YEF1 or UTR1 or POS5. PMID 15978040.
- ATP + H+ + nicotinate + PRPP → ADP + diphosphate + nicotinic acid D-ribonucleotide + phosphate in the mitochondrion. NAPRtase (EC 6.3.4.21), encoded by NPT1.
- H2O + nicotinamide → ammonium + nicotinate in the cytoplasm. nicotinamidase (EC 3.5.1.19), encoded by PNC1.
- ATP + H+ + nicotinate + PRPP → ADP + diphosphate + nicotinic acid D-ribonucleotide + phosphate in the cytoplasm. NAPRtase (EC 6.3.4.21), encoded by NPT1.
- ATP + H+ + nicotinic acid D-ribonucleotide → deamido-NAD(+) + diphosphate in the cytoplasm. nicotinate-nucleotide adenylyltransferase (EC 2.7.7.1, 2.7.7.18), encoded by NMA2 or NMA1. PMID 15078171.
- ATP + deamido-NAD(+) + H2O + L-glutamine → AMP + diphosphate + H+ + L-glutamate + NAD in the cytoplasm. NAD synthase (EC 6.3.5.1), encoded by QNS1. PMID 12771147.
- ATP + H+ + NMN → diphosphate + NAD in the cytoplasm. nicotinamide-nucleotide adenylyltransferase (EC 2.7.7.1, 2.7.7.18), encoded by POF1 or NMA1. PMID 15078171.
- ATP + H+ + NMN → diphosphate + NAD in the nucleus. nicotinamide-nucleotide adenylyltransferase (EC 2.7.7.1, 2.7.7.18), encoded by NMA2 or NMA1. PMID 15078171.
- 2 H+ + PRPP + quinolinate → carbon dioxide + diphosphate + nicotinic acid D-ribonucleotide in the cytoplasm. nicotinate-nucleotide diphosphorylase (carboxylating) (EC 2.4.2.19), encoded by BNA6.

Genes: PHM8, SDT1, YEF1, UTR1, POS5, QNS1, NPT1, PNC1, POF1, NMA1, NMA2, BNA6

Subsystem: Nicotinate and nicotinamide metabolism